Listeria_monocytogenes_J0161_SEED_model (yw595/SEED): Menaquinone and Phylloquinone Biosynthesis
Organism: Listeria monocytogenes J0161
8 reactions and 9 genes.

- Chorismate ⇌ Isochorismate in the cytosol. Chorismate hydroxymutase (EC 5.4.4.2), encoded by peg.747.
- 2-Oxoglutarate + H+ + Isochorismate → CO2 + 2-Succinyl-5-enolpyruvyl-6-hydroxy-3-cyclohexene-1-carboxylate in the cytosol. 2-succinyl-5-enolpyruvyl-6-hydroxy-3-cyclohexene-1-carboxylate (EC 2.2.1.9), encoded by peg.746.
- 2-Succinyl-5-enolpyruvyl-6-hydroxy-3-cyclohexene-1-carboxylate → Pyruvate + SHCHC in the cytosol. 2-succinyl-6-hydroxy-2,4-cyclohexadiene-1-carboxylate synthase (EC 4.2.99.20), encoded by peg.745.
- SHCHC → H2O + Succinylbenzoate in the cytosol. O-succinylbenzoate-CoA synthase (EC 4.2.1.-), encoded by peg.2593.
- ATP + CoA + H+ + Succinylbenzoate → PPi + AMP + Succinylbenzoyl-CoA in the cytosol. O-Succinylbenzoate:CoA ligase (AMP-forming) (EC 6.2.1.26), encoded by peg.743.
- H+ + Succinylbenzoyl-CoA → H2O + 1,4-Dihydroxy-2-naphthoyl-CoA in the cytosol. rxn05024 (EC 4.1.3.36), encoded by peg.744.
- 1-4-Dihydroxy-2-naphthoate + Phytyl diphosphate → CO2 + PPi + H+ + Demethylphylloquinone in the cytosol. rxn04673 (EC 2.5.1.-), encoded by peg.748.
- S-Adenosyl-L-methionine + Demethylphylloquinone → S-Adenosyl-homocysteine + H+ + Vitamin K1 in the cytosol. rxn04674 (EC 2.1.1.-), encoded by (peg.140) or (peg.1677).

Genes: peg.747, peg.746, peg.745, peg.744, peg.748, peg.743, peg.140, peg.1677, peg.2593